Formation and hydrolysis of cholesterol esters in Homo sapiens (part 1 of 2)
Subsystem of Generic genome-scale metabolic model of Homo sapiens (QuantitativeBiology/ai-hackathon-humangem), a genome-scale metabolic model of Homo sapiens. It holds 179 reactions and 4 genes.

- cholesterol-ester plasma pool => 0.0001 cholesterol-ester-10,13,16,19-docosa + 0.0001 cholesterol-ester-10,13,16-docosa + 0.0001 cholesterol-ester-10-hepta + 0.0001 cholesterol-ester-11,14,17-eico + 0.0001 cholesterol-ester-11,14-eicosa + 0.0001 cholesterol-ester-11-docose + 0.0001 cholesterol-ester-11-eico + 0.0001 cholesterol-ester-12,15,18,21-tetracosa + 0.0001 cholesterol-ester-13,16,19-doco + 0.0001 cholesterol-ester-13,16-docosa + 0.0001 cholesterol-ester-13-docose + 0.0001 cholesterol-ester-13-eicose + 0.0001 cholesterol-ester-13-octade + 0.0001 cholesterol-ester-15-tetra + 0.0041 cholesterol-ester-4,7,10,13,16,19-doco + 0.0001 cholesterol-ester-4,7,10,13,16-docosa + 0.0071 cholesteryl (5Z,8Z,11Z,14Z,17Z)-eicosapentaenoate + 0.0001 cholesterol-ester-5,8,11-eico + 0.0001 cholesterol-ester-5-tetra + 0.0001 cholesterol-ester-6,9,12,15,18,21-tetra + 0.0001 cholesterol-ester-6,9,12,15,18-tetraco + 0.0001 cholesterol-ester-6,9,12,15-octa + 0.0001 cholesterol-ester-6,9-octa + 0.0001 cholesterol-ester-7,10,13,16,19-docosa + 0.0001 cholesterol-ester-7,10,13,16-docosa + 0.0406 cholesterol-ester-7-hexa + 0.0001 cholesterol-ester-7-octade + 0.0001 cholesterol-ester-7-tetrade + 0.0001 cholesterol-ester-8,11,14,17-eico + 0.0001 cholesterol-ester-8,11-eico + 0.0001 cholesterol-ester-9,12,15,18,21-tetra + 0.0001 cholesterol-ester-9,12,15,18-tetraco + 0.0001 cholesterol-ester-9-eicose + 0.0001 cholesterol-ester-9-heptade + 0.0001 cholesterol-ester-9-octa + 0.0001 cholesterol-ester-9-tetrade + 0.0518 cholesterol-ester-arach + 0.0001 cholesterol-ester-cis-vac + 0.005 cholesterol-ester-dihomo-gamma + 0.0001 cholesterol-ester-docosa + 0.0001 cholesterol-ester-eico + 0.0001 cholesterol-ester-gamma-lin + 0.0001 cholesterol-ester-heneico + 0.0001 cholesterol-ester-hepta + 0.0001 cholesterol-ester-hexacosa + 0.0001 cholesterol-ester-hexecose + 0.0001 cholesterol-ester-laur + 0.5254 cholesterol-ester-lin + 0.0061 cholesterol-ester-linolen + 0.0081 cholesterol-ester-myrist + 0.0001 cholesterol-ester-nanode + 0.1958 cholesterol-ester-ol + 0.138 cholesterol-ester-palm + 0.0001 cholesterol-ester-palmn + 0.0001 cholesterol-ester-penta + 0.0132 cholesterol-ester-stea + 0.0001 cholesterol-ester-tetraco + 0.0001 cholesterol-ester-trico + 0.0001 cholesterol-ester-tridec in the lysosome. cholesterol-ester plasma pool to cholesterol-ester-10,13,16,19-docosa conversion, no gene assigned.
- cholesterol-ester-10,13,16,19-docosa + H2O => 10,13,16,19-docosatetraenoic acid + cholesterol + H+ in the lysosome. Steryl-ester acylhydrolase (EC 3.1.1.13), encoded by LIPA or CEL. Rhea 10100; KEGG R02115.
- cholesterol-ester-10,13,16-docosa + H2O => (10Z,13Z,16Z)-docosatrienoic acid + cholesterol + H+ in the lysosome. Steryl-ester acylhydrolase (EC 3.1.1.13), encoded by LIPA or CEL. Rhea 10100; KEGG R02115.
- cholesterol-ester-10-hepta + H2O => (10Z)-heptadecenoic acid + cholesterol + H+ in the lysosome. Steryl-ester acylhydrolase (EC 3.1.1.13), encoded by LIPA or CEL. Rhea 10100; KEGG R02115.
- cholesterol-ester-11,14,17-eico + H2O => (11Z,14Z,17Z)-eicosatrienoic acid + cholesterol + H+ in the lysosome. Steryl-ester acylhydrolase (EC 3.1.1.13), encoded by LIPA or CEL. Rhea 10100; KEGG R02115.
- cholesterol-ester-11,14-eicosa + H2O => (11Z,14Z)-eicosadienoic acid + cholesterol + H+ in the lysosome. Steryl-ester acylhydrolase (EC 3.1.1.13), encoded by LIPA or CEL. Rhea 10100; KEGG R02115; MetaNetX MNXR158811.
- cholesterol-ester-11-docose + H2O => cholesterol + cis-cetoleic acid + H+ in the lysosome. Steryl-ester acylhydrolase (EC 3.1.1.13), encoded by LIPA or CEL. Rhea 10100; KEGG R02115.
- cholesterol-ester-11-eico + H2O => cholesterol + cis-gondoic acid + H+ in the lysosome. Steryl-ester acylhydrolase (EC 3.1.1.13), encoded by LIPA or CEL. Rhea 10100; KEGG R02115.
- cholesterol-ester-12,15,18,21-tetracosa + H2O => 12,15,18,21-tetracosatetraenoic acid + cholesterol + H+ in the lysosome. Steryl-ester acylhydrolase (EC 3.1.1.13), encoded by LIPA or CEL. Rhea 10100; KEGG R02115.
- cholesterol-ester-13,16,19-doco + H2O => 13,16,19-docosatrienoic acid + cholesterol + H+ in the lysosome. Steryl-ester acylhydrolase (EC 3.1.1.13), encoded by LIPA or CEL. Rhea 10100; KEGG R02115.
- cholesterol-ester-13,16-docosa + H2O => (13Z,16Z)-docosadienoic acid + cholesterol + H+ in the lysosome. Steryl-ester acylhydrolase (EC 3.1.1.13), encoded by LIPA or CEL. Rhea 10100; KEGG R02115.
- cholesterol-ester-13-docose + H2O => cholesterol + cis-erucic acid + H+ in the lysosome. Steryl-ester acylhydrolase (EC 3.1.1.13), encoded by LIPA or CEL. Rhea 10100; KEGG R02115; MetaNetX MNXR158790.
- cholesterol-ester-13-eicose + H2O => (13Z)-eicosenoic acid + cholesterol + H+ in the lysosome. Steryl-ester acylhydrolase (EC 3.1.1.13), encoded by LIPA or CEL. Rhea 10100; KEGG R02115.
- cholesterol-ester-13-octade + H2O => (13Z)-octadecenoic acid + cholesterol + H+ in the lysosome. Steryl-ester acylhydrolase (EC 3.1.1.13), encoded by LIPA or CEL. Rhea 10100; KEGG R02115.
- cholesterol-ester-15-tetra + H2O => cholesterol + H+ + nervonic acid in the lysosome. Steryl-ester acylhydrolase (EC 3.1.1.13), encoded by LIPA or CEL. Rhea 10100; KEGG R02115.
- cholesterol-ester-4,7,10,13,16,19-doco + H2O => cholesterol + DHA + H+ in the lysosome. Steryl-ester acylhydrolase (EC 3.1.1.13), encoded by LIPA or CEL. Rhea 10100; KEGG R02115.
- cholesterol-ester-4,7,10,13,16-docosa + H2O => (4Z,7Z,10Z,13Z,16Z)-DPA + cholesterol + H+ in the lysosome. Steryl-ester acylhydrolase (EC 3.1.1.13), encoded by LIPA or CEL. Rhea 10100; KEGG R02115.
- cholesteryl (5Z,8Z,11Z,14Z,17Z)-eicosapentaenoate + H2O => cholesterol + EPA + H+ in the lysosome. Steryl-ester acylhydrolase (EC 3.1.1.13), encoded by LIPA or CEL. Rhea 10100; KEGG R02115; MetaNetX MNXR158799.
- cholesterol-ester-5,8,11-eico + H2O => cholesterol + H+ + mead acid in the lysosome. Steryl-ester acylhydrolase (EC 3.1.1.13), encoded by LIPA or CEL. Rhea 10100; KEGG R02115.
- cholesterol-ester-5-tetra + H2O => cholesterol + H+ + physeteric acid in the lysosome. Steryl-ester acylhydrolase (EC 3.1.1.13), encoded by LIPA or CEL. Rhea 10100; KEGG R02115.
- cholesterol-ester-6,9,12,15,18,21-tetra + H2O => (6Z,9Z,12Z,15Z,18Z,21Z)-THA + cholesterol + H+ in the lysosome. Steryl-ester acylhydrolase (EC 3.1.1.13), encoded by LIPA or CEL. Rhea 10100; KEGG R02115.
- cholesterol-ester-6,9,12,15,18-tetraco + H2O => (6Z,9Z,12Z,15Z,18Z)-TPA + cholesterol + H+ in the lysosome. Steryl-ester acylhydrolase (EC 3.1.1.13), encoded by LIPA or CEL. Rhea 10100; KEGG R02115.
- cholesterol-ester-6,9,12,15-octa + H2O => cholesterol + H+ + stearidonic acid in the lysosome. Steryl-ester acylhydrolase (EC 3.1.1.13), encoded by LIPA or CEL. Rhea 10100; KEGG R02115.
- cholesterol-ester-6,9-octa + H2O => (6Z,9Z)-octadecadienoic acid + cholesterol + H+ in the lysosome. Steryl-ester acylhydrolase (EC 3.1.1.13), encoded by LIPA or CEL. Rhea 10100; KEGG R02115.
- cholesterol-ester-7,10,13,16,19-docosa + H2O => cholesterol + DPA + H+ in the lysosome. Steryl-ester acylhydrolase (EC 3.1.1.13), encoded by LIPA or CEL. Rhea 10100; KEGG R02115; MetaNetX MNXR158800.
- cholesterol-ester-7,10,13,16-docosa + H2O => adrenic acid + cholesterol + H+ in the lysosome. Steryl-ester acylhydrolase (EC 3.1.1.13), encoded by LIPA or CEL. Rhea 10100; KEGG R02115.
- cholesterol-ester-7-hexa + H2O => 7-palmitoleic acid + cholesterol + H+ in the lysosome. Steryl-ester acylhydrolase (EC 3.1.1.13), encoded by LIPA or CEL. Rhea 10100; KEGG R02115.
- cholesterol-ester-7-octade + H2O => (7Z)-octadecenoic acid + cholesterol + H+ in the lysosome. Steryl-ester acylhydrolase (EC 3.1.1.13), encoded by LIPA or CEL. Rhea 10100; KEGG R02115.
- cholesterol-ester-7-tetrade + H2O => (7Z)-tetradecenoic acid + cholesterol + H+ in the lysosome. Steryl-ester acylhydrolase (EC 3.1.1.13), encoded by LIPA or CEL. Rhea 10100; KEGG R02115.
- cholesterol-ester-8,11,14,17-eico + H2O => cholesterol + H+ + omega-3-arachidonic acid in the lysosome. Steryl-ester acylhydrolase (EC 3.1.1.13), encoded by LIPA or CEL. Rhea 10100; KEGG R02115.
- cholesterol-ester-8,11-eico + H2O => 8,11-eicosadienoic acid + cholesterol + H+ in the lysosome. Steryl-ester acylhydrolase (EC 3.1.1.13), encoded by LIPA or CEL. Rhea 10100; KEGG R02115.
- cholesterol-ester-9,12,15,18,21-tetra + H2O => (9Z,12Z,15Z,18Z,21Z)-TPA + cholesterol + H+ in the lysosome. Steryl-ester acylhydrolase (EC 3.1.1.13), encoded by LIPA or CEL. Rhea 10100; KEGG R02115.
- cholesterol-ester-9,12,15,18-tetraco + H2O => (9Z,12Z,15Z,18Z)-TTA + cholesterol + H+ in the lysosome. Steryl-ester acylhydrolase (EC 3.1.1.13), encoded by LIPA or CEL. Rhea 10100; KEGG R02115.
- cholesterol-ester-9-eicose + H2O => 9-eicosenoic acid + cholesterol + H+ in the lysosome. Steryl-ester acylhydrolase (EC 3.1.1.13), encoded by LIPA or CEL. Rhea 10100; KEGG R02115.
- cholesterol-ester-9-heptade + H2O => 9-heptadecylenic acid + cholesterol + H+ in the lysosome. Steryl-ester acylhydrolase (EC 3.1.1.13), encoded by LIPA or CEL. Rhea 10100; KEGG R02115.
- cholesterol-ester-9-octa + H2O => cholesterol + elaidate + H+ in the lysosome. Steryl-ester acylhydrolase (EC 3.1.1.13), encoded by LIPA or CEL. Rhea 10100; KEGG R02115.
- cholesterol-ester-9-tetrade + H2O => (9E)-tetradecenoic acid + cholesterol + H+ in the lysosome. Steryl-ester acylhydrolase (EC 3.1.1.13), encoded by LIPA or CEL. Rhea 10100; KEGG R02115.
- cholesterol-ester-arach + H2O => arachidonate + cholesterol + H+ in the lysosome. Steryl-ester acylhydrolase (EC 3.1.1.13), encoded by LIPA or CEL. PMID 11230747, 8112342. Rhea 10100; KEGG R02115; MetaNetX MNXR105451.
- cholesterol-ester-cis-vac + H2O => cholesterol + cis-vaccenic acid + H+ in the lysosome. Steryl-ester acylhydrolase (EC 3.1.1.13), encoded by LIPA or CEL. Rhea 10100; KEGG R02115.
- cholesterol-ester-dihomo-gamma + H2O => cholesterol + dihomo-gamma-linolenate + H+ in the lysosome. Steryl-ester acylhydrolase (EC 3.1.1.13), encoded by LIPA or CEL. Rhea 10100; KEGG R02115; MetaNetX MNXR158806.
- cholesterol-ester-docosa + H2O => behenic acid + cholesterol + H+ in the lysosome. Steryl-ester acylhydrolase (EC 3.1.1.13), encoded by LIPA or CEL. Rhea 10100; KEGG R02115; MetaNetX MNXR158789.
- cholesterol-ester-eico + H2O => cholesterol + eicosanoate + H+ in the lysosome. Steryl-ester acylhydrolase (EC 3.1.1.13), encoded by LIPA or CEL. Rhea 10100; KEGG R02115; MetaNetX MNXR158782.
- cholesterol-ester-gamma-lin + H2O => cholesterol + gamma-linolenate + H+ in the lysosome. Steryl-ester acylhydrolase (EC 3.1.1.13), encoded by LIPA or CEL. Rhea 10100; KEGG R02115.
- cholesterol-ester-heneico + H2O => cholesterol + H+ + heneicosanoic acid in the lysosome. Steryl-ester acylhydrolase (EC 3.1.1.13), encoded by LIPA or CEL. Rhea 10100; KEGG R02115.
- cholesterol-ester-hepta + H2O => cholesterol + H+ + margaric acid in the lysosome. Steryl-ester acylhydrolase (EC 3.1.1.13), encoded by LIPA or CEL. Rhea 10100; KEGG R02115; MetaNetX MNXR158774.
- cholesterol-ester-hexacosa + H2O => cerotic acid + cholesterol + H+ in the lysosome. Steryl-ester acylhydrolase (EC 3.1.1.13), encoded by LIPA or CEL. Rhea 10100; KEGG R02115.
- cholesterol-ester-hexecose + H2O => cholesterol + H+ + ximenic acid in the lysosome. Steryl-ester acylhydrolase (EC 3.1.1.13), encoded by LIPA or CEL. Rhea 10100; KEGG R02115.
- cholesterol-ester-laur + H2O => cholesterol + H+ + lauric acid in the lysosome. Steryl-ester acylhydrolase (EC 3.1.1.13), encoded by LIPA or CEL. Rhea 10100; KEGG R02115; MetaNetX MNXR158766.
- cholesterol-ester-lin + H2O => cholesterol + H+ + linoleate in the lysosome. Steryl-ester acylhydrolase (EC 3.1.1.13), encoded by LIPA or CEL. PMID 11230747, 8112342. Rhea 10100; KEGG R02115; MetaNetX MNXR105448.
- cholesterol-ester-linolen + H2O => cholesterol + H+ + linolenate in the lysosome. Steryl-ester acylhydrolase (EC 3.1.1.13), encoded by LIPA or CEL. Rhea 10100; KEGG R02115.
- cholesterol-ester-myrist + H2O => cholesterol + H+ + myristic acid in the lysosome. Steryl-ester acylhydrolase (EC 3.1.1.13), encoded by LIPA or CEL. Rhea 10100; KEGG R02115; MetaNetX MNXR158768.
- cholesterol-ester plasma pool <=> 0.0001 cholesterol-ester-10,13,16,19-docosa + 0.0001 cholesterol-ester-10,13,16-docosa + 0.0001 cholesterol-ester-10-hepta + 0.0001 cholesterol-ester-11,14,17-eico + 0.0001 cholesterol-ester-11,14-eicosa + 0.0001 cholesterol-ester-11-docose + 0.0001 cholesterol-ester-11-eico + 0.0001 cholesterol-ester-12,15,18,21-tetracosa + 0.0001 cholesterol-ester-13,16,19-doco + 0.0001 cholesterol-ester-13,16-docosa + 0.0001 cholesterol-ester-13-docose + 0.0001 cholesterol-ester-13-eicose + 0.0001 cholesterol-ester-13-octade + 0.0001 cholesterol-ester-15-tetra + 0.0041 cholesterol-ester-4,7,10,13,16,19-doco + 0.0001 cholesterol-ester-4,7,10,13,16-docosa + 0.0071 cholesteryl (5Z,8Z,11Z,14Z,17Z)-eicosapentaenoate + 0.0001 cholesterol-ester-5,8,11-eico + 0.0001 cholesterol-ester-5-tetra + 0.0001 cholesterol-ester-6,9,12,15,18,21-tetra + 0.0001 cholesterol-ester-6,9,12,15,18-tetraco + 0.0001 cholesterol-ester-6,9,12,15-octa + 0.0001 cholesterol-ester-6,9-octa + 0.0001 cholesterol-ester-7,10,13,16,19-docosa + 0.0001 cholesterol-ester-7,10,13,16-docosa + 0.0406 cholesterol-ester-7-hexa + 0.0001 cholesterol-ester-7-octade + 0.0001 cholesterol-ester-7-tetrade + 0.0001 cholesterol-ester-8,11,14,17-eico + 0.0001 cholesterol-ester-8,11-eico + 0.0001 cholesterol-ester-9,12,15,18,21-tetra + 0.0001 cholesterol-ester-9,12,15,18-tetraco + 0.0001 cholesterol-ester-9-eicose + 0.0001 cholesterol-ester-9-heptade + 0.0001 cholesterol-ester-9-octa + 0.0001 cholesterol-ester-9-tetrade + 0.0518 cholesterol-ester-arach + 0.0001 cholesterol-ester-cis-vac + 0.005 cholesterol-ester-dihomo-gamma + 0.0001 cholesterol-ester-docosa + 0.0001 cholesterol-ester-eico + 0.0001 cholesterol-ester-gamma-lin + 0.0001 cholesterol-ester-heneico + 0.0001 cholesterol-ester-hepta + 0.0001 cholesterol-ester-hexacosa + 0.0001 cholesterol-ester-hexecose + 0.0001 cholesterol-ester-laur + 0.5254 cholesterol-ester-lin + 0.0061 cholesterol-ester-linolen + 0.0081 cholesterol-ester-myrist + 0.0001 cholesterol-ester-nanode + 0.1958 cholesterol-ester-ol + 0.138 cholesterol-ester-palm + 0.0001 cholesterol-ester-palmn + 0.0001 cholesterol-ester-penta + 0.0132 cholesterol-ester-stea + 0.0001 cholesterol-ester-tetraco + 0.0001 cholesterol-ester-trico + 0.0001 cholesterol-ester-tridec in the endoplasmic reticulum. cholesterol-ester plasma pool to cholesterol-ester-10,13,16,19-docosa conversion, no gene assigned.
- cholesterol-ester-10,13,16,19-docosa + H2O => 10,13,16,19-docosatetraenoic acid + cholesterol + H+ in the endoplasmic reticulum. Steryl-ester acylhydrolase (EC 3.1.1.13), encoded by LIPA or CEL. Rhea 10100; KEGG R02115.
- cholesterol + lauroyl-CoA => cholesterol-ester-laur + CoA in the endoplasmic reticulum. Acyl-CoA:cholesterol O-acyltransferase (EC 2.3.1.26), encoded by SOAT1 or SOAT2. Rhea 17729; KEGG R01461; MetaNetX MNXR158719.
- cholesterol-ester-laur + H2O => cholesterol + H+ + lauric acid in the endoplasmic reticulum. Steryl-ester acylhydrolase (EC 3.1.1.13), encoded by LIPA or CEL. Rhea 10100; KEGG R02115; MetaNetX MNXR158766.
- cholesterol + tridecanoyl-CoA => cholesterol-ester-tridec + CoA in the endoplasmic reticulum. Acyl-CoA:cholesterol O-acyltransferase (EC 2.3.1.26), encoded by SOAT1 or SOAT2. Rhea 17729; KEGG R01461.
- cholesterol-ester-tridec + H2O => cholesterol + H+ + tridecylic acid in the endoplasmic reticulum. Steryl-ester acylhydrolase (EC 3.1.1.13), encoded by LIPA or CEL. Rhea 10100; KEGG R02115.
- cholesterol + myristoyl-CoA => cholesterol-ester-myrist + CoA in the endoplasmic reticulum. Acyl-CoA:cholesterol O-acyltransferase (EC 2.3.1.26), encoded by SOAT1 or SOAT2. Rhea 17729; KEGG R01461; MetaNetX MNXR158721.
- cholesterol-ester-myrist + H2O => cholesterol + H+ + myristic acid in the endoplasmic reticulum. Steryl-ester acylhydrolase (EC 3.1.1.13), encoded by LIPA or CEL. Rhea 10100; KEGG R02115; MetaNetX MNXR158768.
- (9E)-tetradecenoyl-CoA + cholesterol => cholesterol-ester-9-tetrade + CoA in the endoplasmic reticulum. Acyl-CoA:cholesterol O-acyltransferase (EC 2.3.1.26), encoded by SOAT1 or SOAT2. Rhea 17729; KEGG R01461.
- cholesterol-ester-9-tetrade + H2O => (9E)-tetradecenoic acid + cholesterol + H+ in the endoplasmic reticulum. Steryl-ester acylhydrolase (EC 3.1.1.13), encoded by LIPA or CEL. Rhea 10100; KEGG R02115.
- (7Z)-tetradecenoyl-CoA + cholesterol => cholesterol-ester-7-tetrade + CoA in the endoplasmic reticulum. Acyl-CoA:cholesterol O-acyltransferase (EC 2.3.1.26), encoded by SOAT1 or SOAT2. Rhea 17729; KEGG R01461.
- cholesterol-ester-7-tetrade + H2O => (7Z)-tetradecenoic acid + cholesterol + H+ in the endoplasmic reticulum. Steryl-ester acylhydrolase (EC 3.1.1.13), encoded by LIPA or CEL. Rhea 10100; KEGG R02115.
- 5-tetradecenoyl-CoA + cholesterol => cholesterol-ester-5-tetra + CoA in the endoplasmic reticulum. Acyl-CoA:cholesterol O-acyltransferase (EC 2.3.1.26), encoded by SOAT1 or SOAT2. Rhea 17729; KEGG R01461.
- cholesterol-ester-5-tetra + H2O => cholesterol + H+ + physeteric acid in the endoplasmic reticulum. Steryl-ester acylhydrolase (EC 3.1.1.13), encoded by LIPA or CEL. Rhea 10100; KEGG R02115.
- cholesterol + pentadecanoyl-CoA => cholesterol-ester-penta + CoA in the endoplasmic reticulum. Acyl-CoA:cholesterol O-acyltransferase (EC 2.3.1.26), encoded by SOAT1 or SOAT2. Rhea 17729; KEGG R01461.
- cholesterol-ester-penta + H2O => cholesterol + H+ + pentadecylic acid in the endoplasmic reticulum. Steryl-ester acylhydrolase (EC 3.1.1.13), encoded by LIPA or CEL. Rhea 10100; KEGG R02115; MetaNetX MNXR158772.
- cholesterol + palmitoyl-CoA => cholesterol-ester-palm + CoA in the endoplasmic reticulum. Acyl-CoA:cholesterol O-acyltransferase (EC 2.3.1.26), encoded by SOAT1 or SOAT2. PMID 2760547, 7822296, 9242919. Rhea 42792, 17729; KEGG R01461; MetaNetX MNXR189066.
- cholesterol-ester-palm + H2O => cholesterol + H+ + palmitate in the endoplasmic reticulum. Steryl-ester acylhydrolase (EC 3.1.1.13), encoded by LIPA or CEL. PMID 11230747, 8112342. Rhea 10100; KEGG R02115; MetaNetX MNXR105445.
- 7-hexadecenoyl-CoA + cholesterol => cholesterol-ester-7-hexa + CoA in the endoplasmic reticulum. Acyl-CoA:cholesterol O-acyltransferase (EC 2.3.1.26), encoded by SOAT1 or SOAT2. Rhea 17729; KEGG R01461.
- cholesterol-ester-7-hexa + H2O => 7-palmitoleic acid + cholesterol + H+ in the endoplasmic reticulum. Steryl-ester acylhydrolase (EC 3.1.1.13), encoded by LIPA or CEL. Rhea 10100; KEGG R02115.
- cholesterol + palmitoleoyl-CoA => cholesterol-ester-palmn + CoA in the endoplasmic reticulum. Acyl-CoA:cholesterol O-acyltransferase (EC 2.3.1.26), encoded by SOAT1 or SOAT2. PMID 2760547, 7822296, 9242919. Rhea 17729; KEGG R01461.
- cholesterol-ester-palmn + H2O => cholesterol + H+ + palmitolate in the endoplasmic reticulum. Steryl-ester acylhydrolase (EC 3.1.1.13), encoded by LIPA or CEL. PMID 11230747, 8112342. Rhea 10100; KEGG R02115; MetaNetX MNXR105446.
- cholesterol + heptadecanoyl-CoA => cholesterol-ester-hepta + CoA in the endoplasmic reticulum. Acyl-CoA:cholesterol O-acyltransferase (EC 2.3.1.26), encoded by SOAT1 or SOAT2. Rhea 17729; KEGG R01461; MetaNetX MNXR158727.
- cholesterol-ester-hepta + H2O => cholesterol + H+ + margaric acid in the endoplasmic reticulum. Steryl-ester acylhydrolase (EC 3.1.1.13), encoded by LIPA or CEL. Rhea 10100; KEGG R02115; MetaNetX MNXR158774.
- (10Z)-heptadecenoyl-CoA + cholesterol => cholesterol-ester-10-hepta + CoA in the endoplasmic reticulum. Acyl-CoA:cholesterol O-acyltransferase (EC 2.3.1.26), encoded by SOAT1 or SOAT2. Rhea 17729; KEGG R01461.
- cholesterol-ester-10-hepta + H2O => (10Z)-heptadecenoic acid + cholesterol + H+ in the endoplasmic reticulum. Steryl-ester acylhydrolase (EC 3.1.1.13), encoded by LIPA or CEL. Rhea 10100; KEGG R02115.
- 9-heptadecenoyl-CoA + cholesterol => cholesterol-ester-9-heptade + CoA in the endoplasmic reticulum. Acyl-CoA:cholesterol O-acyltransferase (EC 2.3.1.26), encoded by SOAT1 or SOAT2. Rhea 17729; KEGG R01461.
- cholesterol-ester-9-heptade + H2O => 9-heptadecylenic acid + cholesterol + H+ in the endoplasmic reticulum. Steryl-ester acylhydrolase (EC 3.1.1.13), encoded by LIPA or CEL. Rhea 10100; KEGG R02115.
- cholesterol + stearoyl-CoA => cholesterol-ester-stea + CoA in the endoplasmic reticulum. Acyl-CoA:cholesterol O-acyltransferase (EC 2.3.1.26), encoded by SOAT1 or SOAT2. PMID 2760547, 7822296, 9242919. Rhea 42812, 17729; KEGG R01461; MetaNetX MNXR190364.
- cholesterol-ester-stea + H2O => cholesterol + H+ + stearate in the endoplasmic reticulum. Steryl-ester acylhydrolase (EC 3.1.1.13), encoded by LIPA or CEL. PMID 11230747, 8112342. Rhea 10100; KEGG R02115; MetaNetX MNXR163356.
- (13Z)-octadecenoyl-CoA + cholesterol => cholesterol-ester-13-octade + CoA in the endoplasmic reticulum. Acyl-CoA:cholesterol O-acyltransferase (EC 2.3.1.26), encoded by SOAT1 or SOAT2. Rhea 17729; KEGG R01461.
- cholesterol-ester-13-octade + H2O => (13Z)-octadecenoic acid + cholesterol + H+ in the endoplasmic reticulum. Steryl-ester acylhydrolase (EC 3.1.1.13), encoded by LIPA or CEL. Rhea 10100; KEGG R02115.